One subsystem of 1807752.0 (lanl/friendlyNets), a genome-scale metabolic model of Bacteroidales bacterium H4: 4 reactions and 5 genes.
The model file names no subsystems; reactions are grouped by the subsystem or pathway that their identifiers have in BiGG, VMH, KEGG or MetaCyc, so a group may be only a fragment of its pathway.

1. Sedoheptulose 1,7-bisphosphate D-glyceraldehyde-3-phosphate-lyase, EC 4.1.2.-, 4.1.2.13
   Sedoheptulose 1,7-bisphosphate <=> D-Erythrose4-phosphate + Glycerone-phosphate  (cytosol)
   Genes: MDA3823259.1

2. D-Fructose 6-phosphate:D-glyceraldehyde-3-phosphate glycolaldehyde transferase, EC 2.2.1.1
   D-fructose-6-phosphate + Glyceraldehyde3-phosphate <=> D-Xylulose5-phosphate + D-Erythrose4-phosphate  (cytosol)
   Genes: MDA3823165.1 or MDA3824085.1 or MDA3821252.1

3. D-fructose-6-phosphate D-erythrose-4-phosphate-lyase (adding phosphate; acetyl-phosphate-forming), EC 4.1.2.22
   Phosphate + D-fructose-6-phosphate => H2O + Acetylphosphate + D-Erythrose4-phosphate  (cytosol)
   Genes: MDA3823457.1

4. D-fructose-6-phosphate D-erythrose-4-phosphate-lyase (adding phosphate, acetyl-phosphate-forming), EC 4.1.2.22
   6-O-phosphonato-beta-D-fructofuranose + Phosphate => H2O + Acetylphosphate + D-Erythrose4-phosphate  (cytosol)

Genes: MDA3823259.1, MDA3823457.1, MDA3823165.1, MDA3824085.1, MDA3821252.1

Subsystem: Carbon fixation in photosynthetic organisms